One subsystem of Dorea_formicigenerans (ChildrenGutMicrobialGEMs), a genome-scale metabolic model of Dorea formicigenerans: 7 reactions.

1. S Lactoylglutathione methylglyoxal lyase isomerizing, EC 4.4.1.5
   (R)-S-Lactoylglutathione <=> GSH + 2-Oxopropanal  (cyrosol)

2. Acetyl-CoA:formate C-acetyltransferase, EC 2.3.1.54
   Acetyl-CoA + Formate <=> CoA + Pyruvate  (cyrosol)

3. (S)-Lactate:ferricytochrome-c 2-oxidoreductase, EC 1.1.2.3
   L-Lactate + 2 Cytochrome c3+ <=> 2 H+ + Pyruvate + 2 Cytochrome c2+  (cyrosol)

4. ATP:pyruvate,orthophosphate phosphotransferase, EC 2.7.9.1
   H+ + ATP + Phosphate + Pyruvate <=> PPi + Phosphoenolpyruvate + AMP  (cyrosol)

5. S-(2-Hydroxyacyl)glutathione hydrolase, EC 3.1.2.6
   H2O + (R)-S-Lactoylglutathione => H+ + GSH + D-Lactate  (cyrosol)

6. (S)-Malate:NADP+ oxidoreductase(oxaloacetate-decarboxylating), EC 1.1.1.38
   NADP + L-Malate => CO2 + NADPH + Pyruvate  (cyrosol)

7. Oxaloacetate carboxy-lyase, EC 1.1.1.38
   H+ + Oxaloacetate => CO2 + Pyruvate  (cyrosol)

Subsystem: Pyruvate metabolism